Pathway: Metabolic pathways - Cellulosimicrobium cellulans (part 1 of 7)
KEGG pathway cceu01100
Organism: Cellulosimicrobium cellulans (Prokaryotes > Bacteria > Actinomycetota > Cellulosimicrobium)
Derived from the reference map by orthology, which does not show that the pathway is active here.
Class: Pathway map

Citrate cycle (TCA cycle, Krebs cycle) (module M00009, complete in this genome):
1. Acetyl-CoA + Oxaloacetate <=> Citrate. Citrate + CoA <=> Acetyl-CoA + H2O + Oxaloacetate (R00351, EC 2.3.3.1). Catalysed by citrate synthase: CBR64_15025.
2. Citrate <=> Isocitrate. Citrate <=> cis-Aconitate + H2O (R01325, EC 4.2.1.3). Catalysed by aconitate hydratase: CBR64_17520. Then: Isocitrate <=> cis-Aconitate + H2O (R01900, EC 4.2.1.3). Catalysed by aconitate hydratase: CBR64_17520. Alternatively: Citrate <=> Isocitrate (R01324, EC 4.2.1.3). Catalysed by aconitate hydratase: CBR64_17520.
3. Isocitrate <=> 2-Oxoglutarate. Isocitrate + NADP+ <=> Oxalosuccinate + NADPH + H+ (R01899, EC 1.1.1.42). Catalysed by isocitrate dehydrogenase: CBR64_14170. Then: Oxalosuccinate <=> 2-Oxoglutarate + CO2 (R00268, EC 1.1.1.42). Catalysed by isocitrate dehydrogenase: CBR64_14170. Alternatively: Isocitrate + NADP+ <=> 2-Oxoglutarate + CO2 + NADPH + H+ (R00267, EC 1.1.1.42). Catalysed by isocitrate dehydrogenase: CBR64_14170.
4. 2-Oxoglutarate + Enzyme N6-(lipoyl)lysine => [Dihydrolipoyllysine-residue succinyltransferase] S-succinyldihydrolipoyllysine. 2-Oxoglutarate + Thiamin diphosphate <=> 3-Carboxy-1-hydroxypropyl-ThPP + CO2 (R00621, EC 1.2.4.2). Catalysed by multifunctional 2-oxoglutarate metabolism enzyme: CBR64_02060. Then: 3-Carboxy-1-hydroxypropyl-ThPP + Enzyme N6-(lipoyl)lysine <=> [Dihydrolipoyllysine-residue succinyltransferase] S-succinyldihydrolipoyllysine + Thiamin diphosphate (R03316, EC 1.2.4.2). Catalysed by multifunctional 2-oxoglutarate metabolism enzyme: CBR64_02060. Alternatively: 2-Oxoglutarate + Enzyme N6-(lipoyl)lysine <=> [Dihydrolipoyllysine-residue succinyltransferase] S-succinyldihydrolipoyllysine + CO2 (R01700, EC 1.2.4.2). Catalysed by multifunctional 2-oxoglutarate metabolism enzyme: CBR64_02060.
5. [Dihydrolipoyllysine-residue succinyltransferase] S-succinyldihydrolipoyllysine => Succinyl-CoA + Enzyme N6-(dihydrolipoyl)lysine. Succinyl-CoA + Enzyme N6-(dihydrolipoyl)lysine <=> CoA + [Dihydrolipoyllysine-residue succinyltransferase] S-succinyldihydrolipoyllysine (R02570, EC 2.3.1.61). Catalysed by multifunctional 2-oxoglutarate metabolism enzyme: CBR64_02060.
6. Enzyme N6-(dihydrolipoyl)lysine <=> Enzyme N6-(lipoyl)lysine. Enzyme N6-(dihydrolipoyl)lysine + NAD+ <=> Enzyme N6-(lipoyl)lysine + NADH + H+ (R07618, EC 1.8.1.4). Catalysed by dihydrolipoyl dehydrogenase: CBR64_01005, CBR64_20350.
7. Succinyl-CoA <=> Succinate. ATP + Succinate + CoA <=> ADP + Orthophosphate + Succinyl-CoA (R00405, EC 6.2.1.5). Catalysed by succinyl-CoA synthetase alpha subunit: CBR64_14050; succinyl-CoA synthetase beta subunit: CBR64_14045.
8. Succinate <=> Fumarate. Quinone + Succinate <=> Hydroquinone + Fumarate (R02164, EC 1.3.5.1). Catalysed by succinate dehydrogenase flavoprotein subunit: CBR64_15115; succinate dehydrogenase iron-sulfur subunit: CBR64_15110; succinate dehydrogenase cytochrome b subunit: CBR64_15125; succinate dehydrogenase membrane anchor subunit: CBR64_15120; succinate dehydrogenase flavoprotein subunit: CBR64_10260; succinate dehydrogenase iron-sulfur subunit: CBR64_10265.
9. Fumarate <=> (S)-Malate. (S)-Malate <=> Fumarate + H2O (R01082, EC 4.2.1.2). Catalysed by fumarate hydratase, class II: aspA (CBR64_14870).
10. (S)-Malate <=> Oxaloacetate. (S)-Malate + NAD+ <=> Oxaloacetate + NADH + H+ (R00342, EC 1.1.1.37). Catalysed by malate dehydrogenase: CBR64_08070, CBR64_14175. Alternatively: (S)-Malate + Quinone <=> Oxaloacetate + Hydroquinone (R00361, EC 1.1.5.4). Catalysed by malate dehydrogenase (quinone): CBR64_00625.

Pentose phosphate pathway (Pentose phosphate cycle) (module M00004, complete in this genome):
1. beta-D-Glucose 6-phosphate <=> D-Glucono-1,5-lactone 6-phosphate. beta-D-Glucose 6-phosphate + NADP+ <=> D-Glucono-1,5-lactone 6-phosphate + NADPH + H+ (R02736, EC 1.1.1.363, 1.1.1.49). Catalysed by glucose-6-phosphate 1-dehydrogenase: CBR64_19085. Alternatively: beta-D-Glucose 6-phosphate + NAD+ <=> D-Glucono-1,5-lactone 6-phosphate + NADH + H+ (R10907, EC 1.1.1.363). Catalysed by glucose-6-phosphate 1-dehydrogenase: CBR64_19085.
2. D-Glucono-1,5-lactone 6-phosphate <=> 6-Phospho-D-gluconate. D-Glucono-1,5-lactone 6-phosphate + H2O <=> 6-Phospho-D-gluconate (R02035, EC 3.1.1.31). Catalysed by 6-phosphogluconolactonase: CBR64_19095.
3. 6-Phospho-D-gluconate <=> D-Ribulose 5-phosphate. 6-Phospho-D-gluconate + NADP+ <=> D-Ribulose 5-phosphate + CO2 + NADPH + H+ (R01528, EC 1.1.1.44). Catalysed by 6-phosphogluconate dehydrogenase: CBR64_07660, CBR64_17620. Alternatively: 6-Phospho-D-gluconate + NAD+ <=> D-Ribulose 5-phosphate + CO2 + NADH + H+ (R10221, EC 1.1.1.343). Catalysed by 6-phosphogluconate dehydrogenase: CBR64_07660, CBR64_17620.
4. D-Ribulose 5-phosphate <=> D-Xylulose 5-phosphate (R01529, EC 5.1.3.1). Catalysed by ribulose-phosphate 3-epimerase: CBR64_07470, CBR64_18315.
5. From the product of step 3: D-Ribulose 5-phosphate <=> D-Ribose 5-phosphate. D-Ribose 5-phosphate <=> D-Ribulose 5-phosphate (R01056, EC 5.3.1.6). Catalysed by ribose 5-phosphate isomerase B: CBR64_16005.
6. D-Ribose 5-phosphate + D-Xylulose 5-phosphate <=> Sedoheptulose 7-phosphate + D-Glyceraldehyde 3-phosphate. Sedoheptulose 7-phosphate + D-Glyceraldehyde 3-phosphate <=> D-Ribose 5-phosphate + D-Xylulose 5-phosphate (R01641, EC 2.2.1.1). Catalysed by transketolase: CBR64_19075.
7. Sedoheptulose 7-phosphate + D-Glyceraldehyde 3-phosphate <=> D-Erythrose 4-phosphate + D-Fructose 6-phosphate (R08575, EC 2.2.1.2). Catalysed by transaldolase: CBR64_19080.
8. D-Erythrose 4-phosphate + D-Xylulose 5-phosphate <=> D-Fructose 6-phosphate + D-Glyceraldehyde 3-phosphate. D-Fructose 6-phosphate + D-Glyceraldehyde 3-phosphate <=> D-Erythrose 4-phosphate + D-Xylulose 5-phosphate (R01067, EC 2.2.1.1). Catalysed by transketolase: CBR64_19075.
9. D-Fructose 6-phosphate <=> alpha-D-Glucose 6-phosphate. alpha-D-Glucose 6-phosphate <=> D-Fructose 6-phosphate (R13199, EC 5.3.1.9). Catalysed by glucose-6-phosphate isomerase: CBR64_05335.
10. alpha-D-Glucose 6-phosphate <=> beta-D-Glucose 6-phosphate (R02739, EC 5.3.1.9). Catalysed by glucose-6-phosphate isomerase: CBR64_05335.

Valine/isoleucine biosynthesis, pyruvate => valine / 2-oxobutanoate => isoleucine (module M00019, complete in this genome):
1. Pyruvate <=> (S)-2-Acetolactate. (S)-2-Acetolactate + CO2 <=> 2 Pyruvate (R00226, EC 2.2.1.6). Catalysed by acetolactate synthase I/II/III large subunit: CBR64_01260; acetolactate synthase I/III small subunit: CBR64_01255.
2. (S)-2-Acetolactate <=> 3-Hydroxy-3-methyl-2-oxobutanoic acid (R05071, EC 1.1.1.86). Catalysed by ketol-acid reductoisomerase: CBR64_01250.
3. 3-Hydroxy-3-methyl-2-oxobutanoic acid => (R)-2,3-Dihydroxy-3-methylbutanoate. (R)-2,3-Dihydroxy-3-methylbutanoate + NADP+ <=> 3-Hydroxy-3-methyl-2-oxobutanoic acid + NADPH + H+ (R04440, EC 1.1.1.86). Catalysed by ketol-acid reductoisomerase: CBR64_01250.
  Alternative to steps 2-3: (S)-2-Acetolactate => (R)-2,3-Dihydroxy-3-methylbutanoate. (R)-2,3-Dihydroxy-3-methylbutanoate + NADP+ <=> (S)-2-Acetolactate + NADPH + H+ (R04439, EC 1.1.1.86). Catalysed by ketol-acid reductoisomerase: CBR64_01250.
4. (R)-2,3-Dihydroxy-3-methylbutanoate <=> 3-Methyl-2-oxobutanoic acid. (R)-2,3-Dihydroxy-3-methylbutanoate <=> 3-Methyl-2-oxobutanoic acid + H2O (R04441, EC 4.2.1.9). Catalysed by dihydroxy-acid dehydratase: CBR64_01315, CBR64_01325.
5. 3-Methyl-2-oxobutanoic acid <=> L-Valine. L-Valine + 2-Oxoglutarate <=> 3-Methyl-2-oxobutanoic acid + L-Glutamate (R01214, EC 2.6.1.42). Catalysed by branched-chain amino acid aminotransferase: CBR64_01230, CBR64_17745.
6. New starting compound: 2-Oxobutanoate <=> (S)-2-Aceto-2-hydroxybutanoate. Pyruvate + 2-Oxobutanoate <=> (S)-2-Aceto-2-hydroxybutanoate + CO2 (R08648, EC 2.2.1.6). Catalysed by acetolactate synthase I/II/III large subunit: CBR64_01260; acetolactate synthase I/III small subunit: CBR64_01255.
7. (S)-2-Aceto-2-hydroxybutanoate <=> (R)-3-Hydroxy-3-methyl-2-oxopentanoate (R05069, EC 1.1.1.86). Catalysed by ketol-acid reductoisomerase: CBR64_01250.
8. (R)-3-Hydroxy-3-methyl-2-oxopentanoate => (R)-2,3-Dihydroxy-3-methylpentanoate. (R)-2,3-Dihydroxy-3-methylpentanoate + NADP+ <=> (R)-3-Hydroxy-3-methyl-2-oxopentanoate + NADPH + H+ (R05068, EC 1.1.1.86). Catalysed by ketol-acid reductoisomerase: CBR64_01250.
9. (R)-2,3-Dihydroxy-3-methylpentanoate <=> (S)-3-Methyl-2-oxopentanoic acid. (R)-2,3-Dihydroxy-3-methylpentanoate <=> (S)-3-Methyl-2-oxopentanoic acid + H2O (R05070, EC 4.2.1.9). Catalysed by dihydroxy-acid dehydratase: CBR64_01315, CBR64_01325.
10. (S)-3-Methyl-2-oxopentanoic acid <=> L-Isoleucine. L-Isoleucine + 2-Oxoglutarate <=> (S)-3-Methyl-2-oxopentanoic acid + L-Glutamate (R02199, EC 2.6.1.42). Catalysed by branched-chain amino acid aminotransferase: CBR64_01230, CBR64_17745.

Glycolysis (Embden-Meyerhof pathway), glucose => pyruvate (module M00001, complete in this genome):
1. alpha-D-Glucose <=> alpha-D-Glucose 6-phosphate. ATP + alpha-D-Glucose <=> ADP + alpha-D-Glucose 6-phosphate (R01786, EC 2.7.1.2). Catalysed by glucokinase: CBR64_08485, CBR64_15545, CBR64_20155. Alternatively: Polyphosphate + alpha-D-Glucose <=> Polyphosphate + alpha-D-Glucose 6-phosphate (R02189, EC 2.7.1.63). Catalysed by polyphosphate glucokinase: CBR64_13635, CBR64_20610.
2. alpha-D-Glucose 6-phosphate <=> D-Fructose 6-phosphate. Reaction R13199 (CBR64_05335), as in step 9 of module M00004.
3. D-Fructose 6-phosphate <=> D-Fructose 1,6-bisphosphate. ATP + D-Fructose 6-phosphate <=> ADP + D-Fructose 1,6-bisphosphate (R00756, EC 2.7.1.11). Catalysed by ATP-dependent phosphofructokinase / diphosphate-dependent phosphofructokinase: CBR64_19230.
4. D-Fructose 1,6-bisphosphate <=> Glycerone phosphate + D-Glyceraldehyde 3-phosphate (R01068, EC 4.1.2.13). Catalysed by fructose-bisphosphate aldolase, class II: CBR64_06715, CBR64_10875.
5. Glycerone phosphate <=> D-Glyceraldehyde 3-phosphate. D-Glyceraldehyde 3-phosphate <=> Glycerone phosphate (R01015, EC 5.3.1.1). Catalysed by triosephosphate isomerase (TIM): CBR64_19115.
6. D-Glyceraldehyde 3-phosphate <=> 3-Phospho-D-glyceroyl phosphate. D-Glyceraldehyde 3-phosphate + Orthophosphate + NAD+ <=> 3-Phospho-D-glyceroyl phosphate + NADH + H+ (R01061, EC 1.2.1.12). Catalysed by glyceraldehyde 3-phosphate dehydrogenase (phosphorylating): CBR64_19125.
7. 3-Phospho-D-glyceroyl phosphate <=> 3-Phospho-D-glycerate. ATP + 3-Phospho-D-glycerate <=> ADP + 3-Phospho-D-glyceroyl phosphate (R01512, EC 2.7.2.3). Catalysed by phosphoglycerate kinase: CBR64_19120.
8. 3-Phospho-D-glycerate <=> 2-Phospho-D-glycerate. 2-Phospho-D-glycerate <=> 3-Phospho-D-glycerate (R01518, EC 5.4.2.11). Catalysed by 2,3-bisphosphoglycerate-dependent phosphoglycerate mutase: CBR64_04015, CBR64_08985; 2,3-bisphosphoglycerate-dependent phosphoglycerate mutase: CBR64_06010.
9. 2-Phospho-D-glycerate <=> Phosphoenolpyruvate. 2-Phospho-D-glycerate <=> Phosphoenolpyruvate + H2O (R00658, EC 4.2.1.11). Catalysed by enolase 1/2/3: CBR64_03055.
10. Phosphoenolpyruvate <=> Pyruvate. ATP + Pyruvate <=> ADP + Phosphoenolpyruvate (R00200, EC 2.7.1.40). Catalysed by pyruvate kinase: CBR64_19280.

Histidine biosynthesis, PRPP => histidine (module M00026, complete in this genome):
1. 5-Phospho-alpha-D-ribose 1-diphosphate <=> 1-(5-Phospho-D-ribosyl)-ATP. 1-(5-Phospho-D-ribosyl)-ATP + Diphosphate <=> ATP + 5-Phospho-alpha-D-ribose 1-diphosphate (R01071, EC 2.4.2.17). Catalysed by ATP phosphoribosyltransferase: CBR64_18345.
2. 1-(5-Phospho-D-ribosyl)-ATP <=> Phosphoribosyl-AMP. 1-(5-Phospho-D-ribosyl)-ATP + H2O <=> Phosphoribosyl-AMP + Diphosphate (R04035, EC 3.6.1.31). Catalysed by phosphoribosyl-ATP pyrophosphohydrolase: CBR64_18340.
3. Phosphoribosyl-AMP <=> 5-(5-Phospho-D-ribosylaminoformimino)-1-(5-phosphoribosyl)-imidazole-4-carboxamide. Phosphoribosyl-AMP + H2O <=> 5-(5-Phospho-D-ribosylaminoformimino)-1-(5-phosphoribosyl)-imidazole-4-carboxamide (R04037, EC 3.5.4.19). Catalysed by phosphoribosyl-AMP cyclohydrolase: CBR64_19340.
4. 5-(5-Phospho-D-ribosylaminoformimino)-1-(5-phosphoribosyl)-imidazole-4-carboxamide <=> N-(5'-Phospho-D-1'-ribulosylformimino)-5-amino-1-(5''-phospho-D-ribosyl)-4-imidazolecarboxamide (R04640, EC 5.3.1.16). Catalysed by phosphoribosyl isomerase A: CBR64_17030.
5. N-(5'-Phospho-D-1'-ribulosylformimino)-5-amino-1-(5''-phospho-D-ribosyl)-4-imidazolecarboxamide <=> D-erythro-1-(Imidazol-4-yl)glycerol 3-phosphate. N-(5'-Phospho-D-1'-ribulosylformimino)-5-amino-1-(5''-phospho-D-ribosyl)-4-imidazolecarboxamide + L-Glutamine <=> D-erythro-1-(Imidazol-4-yl)glycerol 3-phosphate + 1-(5'-Phosphoribosyl)-5-amino-4-imidazolecarboxamide + L-Glutamate (R04558, EC 4.3.2.10). Catalysed by imidazole glycerol-phosphate synthase subunit HisF: CBR64_19355; imidazole glycerol-phosphate synthase subunit HisH: CBR64_17025.
6. D-erythro-1-(Imidazol-4-yl)glycerol 3-phosphate <=> 3-(Imidazol-4-yl)-2-oxopropyl phosphate. D-erythro-1-(Imidazol-4-yl)glycerol 3-phosphate <=> 3-(Imidazol-4-yl)-2-oxopropyl phosphate + H2O (R03457, EC 4.2.1.19). Catalysed by imidazoleglycerol-phosphate dehydratase: CBR64_17015.
7. 3-(Imidazol-4-yl)-2-oxopropyl phosphate <=> L-Histidinol phosphate. L-Histidinol phosphate + 2-Oxoglutarate <=> 3-(Imidazol-4-yl)-2-oxopropyl phosphate + L-Glutamate (R03243, EC 2.6.1.9). Catalysed by histidinol-phosphate aminotransferase: CBR64_09795, CBR64_17010.
8. L-Histidinol phosphate <=> L-Histidinol. L-Histidinol phosphate + H2O <=> L-Histidinol + Orthophosphate (R03013, EC 3.1.3.15). Catalysed by histidinol-phosphatase: CBR64_02125.
9. L-Histidinol <=> L-Histidinal. L-Histidinol + NAD+ <=> L-Histidinal + NADH + H+ (R03012, EC 1.1.1.23). Catalysed by histidinol dehydrogenase: CBR64_16980.
10. L-Histidinal <=> L-Histidine. L-Histidinal + H2O + NAD+ <=> L-Histidine + NADH + H+ (R01163, EC 1.1.1.23). Catalysed by histidinol dehydrogenase: CBR64_16980.

Lysine biosynthesis, succinyl-DAP pathway, aspartate => lysine (module M00016, complete in this genome):
1. L-Aspartate <=> 4-Phospho-L-aspartate. ATP + L-Aspartate <=> ADP + 4-Phospho-L-aspartate (R00480, EC 2.7.2.4). Catalysed by aspartate kinase: CBR64_04705.
2. 4-Phospho-L-aspartate <=> L-Aspartate 4-semialdehyde. L-Aspartate 4-semialdehyde + Orthophosphate + NADP+ <=> 4-Phospho-L-aspartate + NADPH + H+ (R02291, EC 1.2.1.11). Catalysed by aspartate-semialdehyde dehydrogenase: CBR64_04700.
3. L-Aspartate 4-semialdehyde <=> (2S,4S)-4-Hydroxy-2,3,4,5-tetrahydrodipicolinate. L-Aspartate 4-semialdehyde + Pyruvate <=> (2S,4S)-4-Hydroxy-2,3,4,5-tetrahydrodipicolinate + H2O (R10147, EC 4.3.3.7). Catalysed by 4-hydroxy-tetrahydrodipicolinate synthase: CBR64_01555, CBR64_07205, CBR64_08480, CBR64_16585.
4. (2S,4S)-4-Hydroxy-2,3,4,5-tetrahydrodipicolinate <=> 2,3,4,5-Tetrahydrodipicolinate. 2,3,4,5-Tetrahydrodipicolinate + NAD+ + H2O <=> (2S,4S)-4-Hydroxy-2,3,4,5-tetrahydrodipicolinate + NADH + H+ (R04198, EC 1.17.1.8). Catalysed by 4-hydroxy-tetrahydrodipicolinate reductase: CBR64_16545. Alternatively: 2,3,4,5-Tetrahydrodipicolinate + NADP+ + H2O <=> (2S,4S)-4-Hydroxy-2,3,4,5-tetrahydrodipicolinate + NADPH + H+ (R04199, EC 1.17.1.8). Catalysed by 4-hydroxy-tetrahydrodipicolinate reductase: CBR64_16545.
5. 2,3,4,5-Tetrahydrodipicolinate <=> N-Succinyl-2-L-amino-6-oxoheptanedioate. Succinyl-CoA + 2,3,4,5-Tetrahydrodipicolinate + H2O <=> CoA + N-Succinyl-2-L-amino-6-oxoheptanedioate (R04365, EC 2.3.1.117). Catalysed by 2,3,4,5-tetrahydropyridine-2,6-dicarboxylate N-succinyltransferase: CBR64_15035.
6. N-Succinyl-2-L-amino-6-oxoheptanedioate <=> N-Succinyl-LL-2,6-diaminoheptanedioate. N-Succinyl-LL-2,6-diaminoheptanedioate + 2-Oxoglutarate <=> N-Succinyl-2-L-amino-6-oxoheptanedioate + L-Glutamate (R04475, EC 2.6.1.17). Catalysed by acetylornithine/N-succinyldiaminopimelate aminotransferase: argD (CBR64_17160); N-succinyldiaminopimelate aminotransferase: CBR64_15425.
7. N-Succinyl-LL-2,6-diaminoheptanedioate <=> LL-2,6-Diaminoheptanedioate. N-Succinyl-LL-2,6-diaminoheptanedioate + H2O <=> Succinate + LL-2,6-Diaminoheptanedioate (R02734, EC 3.5.1.18). Catalysed by succinyl-diaminopimelate desuccinylase: CBR64_15040.
8. LL-2,6-Diaminoheptanedioate <=> meso-2,6-Diaminoheptanedioate (R02735, EC 5.1.1.7). Catalysed by diaminopimelate epimerase: CBR64_16730.
9. meso-2,6-Diaminoheptanedioate <=> L-Lysine. meso-2,6-Diaminoheptanedioate <=> L-Lysine + CO2 (R00451, EC 4.1.1.20). Catalysed by diaminopimelate decarboxylase: CBR64_02010, CBR64_08255.

Methionine biosynthesis, aspartate => homoserine => methionine (module M00017, complete in this genome):
1. L-Aspartate <=> 4-Phospho-L-aspartate. Reaction R00480 (CBR64_04705), as in step 1 of module M00016.
2. 4-Phospho-L-aspartate <=> L-Aspartate 4-semialdehyde. Reaction R02291 (CBR64_04700), as in step 2 of module M00016.
3. L-Aspartate 4-semialdehyde <=> L-Homoserine. L-Homoserine + NAD+ <=> L-Aspartate 4-semialdehyde + NADH + H+ (R01773, EC 1.1.1.3). Catalysed by homoserine dehydrogenase: CBR64_02005. Alternatively: L-Homoserine + NADP+ <=> L-Aspartate 4-semialdehyde + NADPH + H+ (R01775, EC 1.1.1.3). Catalysed by homoserine dehydrogenase: CBR64_02005.
4. L-Homoserine <=> O-Succinyl-L-homoserine. Succinyl-CoA + L-Homoserine <=> CoA + O-Succinyl-L-homoserine (R01777, EC 2.3.1.46). Catalysed by homoserine O-acetyltransferase/O-succinyltransferase: CBR64_04170.
5. O-Succinyl-L-homoserine <=> L-Cystathionine. O-Succinyl-L-homoserine + L-Cysteine <=> L-Cystathionine + Succinate (R03260, EC 2.5.1.48). Catalysed by cystathionine gamma-synthase: CBR64_00935, CBR64_02805.
6. From the product of step 3: L-Homoserine <=> O-Phospho-L-homoserine. ATP + L-Homoserine <=> ADP + O-Phospho-L-homoserine (R01771, EC 2.7.1.39). Catalysed by homoserine kinase: CBR64_01995.
7. O-Phospho-L-homoserine <=> L-Cystathionine. Reaction R13363. No gene is listed for this step.
8. L-Cystathionine <=> L-Homocysteine. L-Cystathionine + H2O <=> L-Homocysteine + Ammonia + Pyruvate (R01286, EC 4.4.1.13). Catalysed by cysteine-S-conjugate beta-lyase: CBR64_09160.
9. L-Homocysteine <=> L-Methionine. 5-Methyltetrahydrofolate + L-Homocysteine <=> Tetrahydrofolate + L-Methionine (R00946, EC 2.1.1.13). Catalysed by 5-methyltetrahydrofolate--homocysteine methyltransferase: CBR64_20040. Alternatively: 5-Methyltetrahydropteroyltri-L-glutamate + L-Homocysteine <=> Tetrahydropteroyltri-L-glutamate + L-Methionine (R04405, EC 2.1.1.14). Catalysed by 5-methyltetrahydropteroyltriglutamate--homocysteine methyltransferase: CBR64_07075.

C5 isoprenoid biosynthesis, non-mevalonate pathway (module M00096, complete in this genome):
1. D-Glyceraldehyde 3-phosphate + Pyruvate <=> 1-Deoxy-D-xylulose 5-phosphate. Pyruvate + D-Glyceraldehyde 3-phosphate <=> 1-Deoxy-D-xylulose 5-phosphate + CO2 (R05636, EC 2.2.1.7). Catalysed by 1-deoxy-D-xylulose-5-phosphate synthase: CBR64_17545.
2. 1-Deoxy-D-xylulose 5-phosphate <=> 2-C-Methyl-D-erythritol 4-phosphate. 2-C-Methyl-D-erythritol 4-phosphate + NADP+ <=> 1-Deoxy-D-xylulose 5-phosphate + NADPH + H+ (R05688, EC 1.1.1.267). Catalysed by 1-deoxy-D-xylulose-5-phosphate reductoisomerase: CBR64_16415.
3. 2-C-Methyl-D-erythritol 4-phosphate <=> 4-(Cytidine 5'-diphospho)-2-C-methyl-D-erythritol. 2-C-Methyl-D-erythritol 4-phosphate + CTP <=> 4-(Cytidine 5'-diphospho)-2-C-methyl-D-erythritol + Diphosphate (R05633, EC 2.7.7.60). Catalysed by 2-C-methyl-D-erythritol 4-phosphate cytidylyltransferase: CBR64_03960.
4. 4-(Cytidine 5'-diphospho)-2-C-methyl-D-erythritol <=> 2-Phospho-4-(cytidine 5'-diphospho)-2-C-methyl-D-erythritol. 4-(Cytidine 5'-diphospho)-2-C-methyl-D-erythritol + ATP <=> 2-Phospho-4-(cytidine 5'-diphospho)-2-C-methyl-D-erythritol + ADP (R05634, EC 2.7.1.148). Catalysed by 4-diphosphocytidyl-2-C-methyl-D-erythritol kinase: CBR64_03370.
5. 2-Phospho-4-(cytidine 5'-diphospho)-2-C-methyl-D-erythritol <=> 2-C-Methyl-D-erythritol 2,4-cyclodiphosphate. 2-Phospho-4-(cytidine 5'-diphospho)-2-C-methyl-D-erythritol <=> 2-C-Methyl-D-erythritol 2,4-cyclodiphosphate + CMP (R05637, EC 4.6.1.12). Catalysed by 2-C-methyl-D-erythritol 2,4-cyclodiphosphate synthase: CBR64_03955.
6. 2-C-Methyl-D-erythritol 2,4-cyclodiphosphate <=> 1-Hydroxy-2-methyl-2-butenyl 4-diphosphate. 2-C-Methyl-D-erythritol 2,4-cyclodiphosphate + 2 Reduced ferredoxin <=> 1-Hydroxy-2-methyl-2-butenyl 4-diphosphate + H2O + 2 Oxidized ferredoxin (R08689, EC 1.17.7.1). Catalysed by (E)-4-hydroxy-3-methylbut-2-enyl-diphosphate synthase: CBR64_16425. Alternatively: 1-Hydroxy-2-methyl-2-butenyl 4-diphosphate + H2O + Oxidized flavodoxin <=> 2-C-Methyl-D-erythritol 2,4-cyclodiphosphate + Reduced flavodoxin (R10859, EC 1.17.7.3). Catalysed by (E)-4-hydroxy-3-methylbut-2-enyl-diphosphate synthase: CBR64_16425.
7. 1-Hydroxy-2-methyl-2-butenyl 4-diphosphate <=> Isopentenyl diphosphate. 1-Hydroxy-2-methyl-2-butenyl 4-diphosphate + 2 Reduced ferredoxin + 2 H+ <=> Isopentenyl diphosphate + 2 Oxidized ferredoxin + H2O (R05884, EC 1.17.7.4). Catalysed by 4-hydroxy-3-methylbut-2-en-1-yl diphosphate reductase: CBR64_14920.
8. Isopentenyl diphosphate <=> Dimethylallyl diphosphate (R01123, EC 5.3.3.2). Catalysed by isopentenyl-diphosphate Delta-isomerase: CBR64_07905.

Heme biosynthesis, bacteria, glutamyl-tRNA => coproporphyrin III => heme (module M00926, complete in this genome):
1. L-Glutamyl-tRNA(Glu) <=> (S)-4-Amino-5-oxopentanoate. L-Glutamyl-tRNA(Glu) + NADPH + H+ <=> (S)-4-Amino-5-oxopentanoate + tRNA(Glu) + NADP+ (R04109, EC 1.2.1.70). Catalysed by glutamyl-tRNA reductase: CBR64_09710.
2. (S)-4-Amino-5-oxopentanoate <=> 5-Aminolevulinate. 5-Aminolevulinate <=> (S)-4-Amino-5-oxopentanoate (R02272, EC 5.4.3.8). Catalysed by glutamate-1-semialdehyde 2,1-aminomutase: CBR64_09680.
3. 5-Aminolevulinate <=> Porphobilinogen. 2 5-Aminolevulinate <=> Porphobilinogen + 2 H2O (R00036, EC 4.2.1.24). Catalysed by porphobilinogen synthase: CBR64_09685.
4. Porphobilinogen <=> Hydroxymethylbilane. 4 Porphobilinogen + H2O <=> Hydroxymethylbilane + 4 Ammonia (R00084, EC 2.5.1.61). Catalysed by hydroxymethylbilane synthase: CBR64_09695.
5. Hydroxymethylbilane <=> Uroporphyrinogen III. Hydroxymethylbilane <=> Uroporphyrinogen III + H2O (R03165, EC 4.2.1.75). Catalysed by uroporphyrinogen-III synthase: CBR64_09690, CBR64_09850.
6. Uroporphyrinogen III <=> Coproporphyrinogen III. Uroporphyrinogen III <=> Coproporphyrinogen III + 4 CO2 (R03197, EC 4.1.1.37). Catalysed by uroporphyrinogen decarboxylase: CBR64_09705.
7. Coproporphyrinogen III <=> Coproporphyrin III. Coproporphyrinogen III + 3 Oxygen <=> Coproporphyrin III + 3 Hydrogen peroxide (R04178, EC 1.3.3.15). Catalysed by protoporphyrinogen/coproporphyrinogen III oxidase: CBR64_09700.
8. Coproporphyrin III <=> Fe-coproporphyrin III. Fe-coproporphyrin III + 2 H+ <=> Coproporphyrin III + Fe2+ (R11329, EC 4.99.1.9). Catalysed by protoporphyrin/coproporphyrin ferrochelatase: CBR64_02680.
9. Fe-coproporphyrin III <=> Heme. Fe-coproporphyrin III + 2 Hydrogen peroxide <=> Heme + 2 CO2 + 4 H2O (R11522, EC 1.3.98.5). Catalysed by hydrogen peroxide-dependent heme synthase: CBR64_02675.

Deoxyribonucleotide biosynthesis, ADP/GDP/CDP/UDP => dATP/dGTP/dCTP/dUTP (module M00053, complete in this genome):
1. ADP <=> dADP. dADP + Thioredoxin disulfide + H2O <=> Thioredoxin + ADP (R02017, EC 1.17.4.1). Catalysed by ribonucleoside-diphosphate reductase alpha chain: CBR64_01825; ribonucleoside-diphosphate reductase beta chain: CBR64_01820.
2. dADP <=> dATP. ATP + dADP <=> ADP + dATP (R01137, EC 2.7.4.6). Catalysed by nucleoside-diphosphate kinase: CBR64_16265.
3. New starting compound: GDP <=> dGDP. dGDP + Thioredoxin disulfide + H2O <=> GDP + Thioredoxin (R02019, EC 1.17.4.1). Catalysed by ribonucleoside-diphosphate reductase alpha chain: CBR64_01825; ribonucleoside-diphosphate reductase beta chain: CBR64_01820.
4. dGDP <=> dGTP. ATP + dGDP <=> ADP + dGTP (R01857, EC 2.7.4.6). Catalysed by nucleoside-diphosphate kinase: CBR64_16265.
5. New starting compound: CDP <=> dCDP. dCDP + Thioredoxin disulfide + H2O <=> Thioredoxin + CDP (R02024, EC 1.17.4.1). Catalysed by ribonucleoside-diphosphate reductase alpha chain: CBR64_01825; ribonucleoside-diphosphate reductase beta chain: CBR64_01820.
6. dCDP <=> dCTP. ATP + dCDP <=> ADP + dCTP (R02326, EC 2.7.4.6). Catalysed by nucleoside-diphosphate kinase: CBR64_16265.
7. New starting compound: UDP <=> dUDP. dUDP + Thioredoxin disulfide + H2O <=> Thioredoxin + UDP (R02018, EC 1.17.4.1). Catalysed by ribonucleoside-diphosphate reductase alpha chain: CBR64_01825; ribonucleoside-diphosphate reductase beta chain: CBR64_01820.
8. dUDP <=> dUTP. ATP + dUDP <=> ADP + dUTP (R02331, EC 2.7.4.6). Catalysed by nucleoside-diphosphate kinase: CBR64_16265.

Siroheme biosynthesis, glutamyl-tRNA => siroheme (module M00846, complete in this genome):
1. L-Glutamyl-tRNA(Glu) <=> (S)-4-Amino-5-oxopentanoate. Reaction R04109 (CBR64_09710), as in step 1 of module M00926.
2. (S)-4-Amino-5-oxopentanoate <=> 5-Aminolevulinate. Reaction R02272 (CBR64_09680), as in step 2 of module M00926.
3. 5-Aminolevulinate <=> Porphobilinogen. Reaction R00036 (CBR64_09685), as in step 3 of module M00926.
4. Porphobilinogen <=> Hydroxymethylbilane. Reaction R00084 (CBR64_09695), as in step 4 of module M00926.
5. Hydroxymethylbilane <=> Uroporphyrinogen III. Reaction R03165 (CBR64_09690, CBR64_09850), as in step 5 of module M00926.
6. Uroporphyrinogen III <=> Precorrin 2. 2 S-Adenosyl-L-methionine + Uroporphyrinogen III <=> 2 S-Adenosyl-L-homocysteine + Precorrin 2 (R03194, EC 2.1.1.107). Catalysed by uroporphyrin-III C-methyltransferase / precorrin-2 dehydrogenase / sirohydrochlorin ferrochelatase: CBR64_09845, CBR64_13965.
7. Precorrin 2 <=> Sirohydrochlorin. Precorrin 2 + NAD+ <=> Sirohydrochlorin + NADH + H+ (R03947, EC 1.3.1.76). Catalysed by uroporphyrin-III C-methyltransferase / precorrin-2 dehydrogenase / sirohydrochlorin ferrochelatase: CBR64_09845, CBR64_13965.
8. Sirohydrochlorin <=> Siroheme. Siroheme + 2 H+ <=> Fe2+ + Sirohydrochlorin (R02864, EC 4.99.1.4). Catalysed by uroporphyrin-III C-methyltransferase / precorrin-2 dehydrogenase / sirohydrochlorin ferrochelatase: CBR64_09845, CBR64_13965.

UDP-MurNAc biosynthesis, Fru-6P => UDP-MurNAc (module M00995, complete in this genome):
1. D-Fructose 6-phosphate <=> D-Glucosamine 6-phosphate. L-Glutamine + D-Fructose 6-phosphate <=> L-Glutamate + D-Glucosamine 6-phosphate (R00768, EC 2.6.1.16). Catalysed by glutamine---fructose-6-phosphate transaminase (isomerizing): CBR64_06755, CBR64_13700.
2. D-Glucosamine 6-phosphate <=> alpha-D-Glucosamine 1-phosphate. alpha-D-Glucosamine 1-phosphate <=> D-Glucosamine 6-phosphate (R02060, EC 5.4.2.10). Catalysed by phosphoglucosamine mutase: CBR64_13675.
3. alpha-D-Glucosamine 1-phosphate <=> N-Acetyl-alpha-D-glucosamine 1-phosphate. Acetyl-CoA + alpha-D-Glucosamine 1-phosphate <=> CoA + N-Acetyl-alpha-D-glucosamine 1-phosphate (R05332, EC 2.3.1.157). Catalysed by bifunctional UDP-N-acetylglucosamine pyrophosphorylase / glucosamine-1-phosphate N-acetyltransferase: CBR64_03240.
4. N-Acetyl-alpha-D-glucosamine 1-phosphate <=> UDP-N-acetyl-alpha-D-glucosamine. UTP + N-Acetyl-alpha-D-glucosamine 1-phosphate <=> Diphosphate + UDP-N-acetyl-alpha-D-glucosamine (R00416, EC 2.7.7.23). Catalysed by bifunctional UDP-N-acetylglucosamine pyrophosphorylase / glucosamine-1-phosphate N-acetyltransferase: CBR64_03240.
5. UDP-N-acetyl-alpha-D-glucosamine <=> UDP-N-acetyl-3-(1-carboxyvinyl)-D-glucosamine. Phosphoenolpyruvate + UDP-N-acetyl-alpha-D-glucosamine <=> UDP-N-acetyl-3-(1-carboxyvinyl)-D-glucosamine + Orthophosphate (R00660, EC 2.5.1.7). Catalysed by UDP-N-acetylglucosamine 1-carboxyvinyltransferase: CBR64_00970, CBR64_13815.
6. UDP-N-acetyl-3-(1-carboxyvinyl)-D-glucosamine <=> UDP-N-acetylmuramate. UDP-N-acetylmuramate + NAD+ <=> UDP-N-acetyl-3-(1-carboxyvinyl)-D-glucosamine + NADH + H+ (R03191, EC 1.3.1.98). Catalysed by UDP-N-acetylmuramate dehydrogenase: CBR64_13320. Alternatively: UDP-N-acetylmuramate + NADP+ <=> UDP-N-acetyl-3-(1-carboxyvinyl)-D-glucosamine + NADPH + H+ (R03192, EC 1.3.1.98). Catalysed by UDP-N-acetylmuramate dehydrogenase: CBR64_13320.

Glyoxylate cycle (module M00012, complete in this genome):
1. Acetyl-CoA + Oxaloacetate <=> Citrate. Reaction R00351 (CBR64_15025), as in step 1 of module M00009.
2. Citrate <=> cis-Aconitate. Reaction R01325 (CBR64_17520), as in step 2 of module M00009.
3. cis-Aconitate <=> Isocitrate. Reaction R01900 (CBR64_17520), as in step 2 of module M00009.
4. Isocitrate <=> Glyoxylate. Isocitrate <=> Succinate + Glyoxylate (R00479, EC 4.1.3.1). Catalysed by isocitrate/methylisocitrate lyase: CBR64_14735.
5. Acetyl-CoA + Glyoxylate <=> (S)-Malate. (S)-Malate + CoA <=> Acetyl-CoA + H2O + Glyoxylate (R00472, EC 2.3.3.9). Catalysed by malate synthase: CBR64_01385, CBR64_14730.
6. (S)-Malate <=> Oxaloacetate. Reaction R00342 (CBR64_08070, CBR64_14175), as in step 10 of module M00009.

Pyrimidine deoxyribonucleotide biosynthesis, UDP => dTTP (module M00938, complete in this genome):
1. UDP <=> dUDP. Reaction R02018 (CBR64_01825, CBR64_01820), as in step 7 of module M00053.
2. dUDP <=> dUTP. Reaction R02331 (CBR64_16265), as in step 8 of module M00053.
3. dUTP <=> dUMP. dUTP + H2O <=> dUMP + Diphosphate (R02100, EC 3.6.1.23). Catalysed by dUTP diphosphatase: CBR64_17475.
4. dUMP <=> dTMP. dUMP + 5,10-Methylenetetrahydrofolate <=> Dihydrofolate + dTMP (R02101, EC 2.1.1.45). Catalysed by thymidylate synthase: CBR64_03565.
5. dTMP <=> dTDP. ATP + dTMP <=> ADP + dTDP (R02094, EC 2.7.4.9). Catalysed by dTMP kinase: CBR64_11975.
6. dTDP <=> dTTP. ATP + dTDP <=> ADP + dTTP (R02093, EC 2.7.4.6). Catalysed by nucleoside-diphosphate kinase: CBR64_16265.

Ornithine-ammonia cycle (module M00978, complete in this genome):
1. Ammonia <=> L-Glutamine. ATP + L-Glutamate + Ammonia <=> ADP + Orthophosphate + L-Glutamine (R00253, EC 6.3.1.2). Catalysed by glutamine synthetase: CBR64_20430, CBR64_20580.
2. L-Glutamine <=> Carbamoyl phosphate. 2 ATP + L-Glutamine + HCO3- + H2O <=> 2 ADP + Orthophosphate + L-Glutamate + Carbamoyl phosphate (R00575, EC 6.3.5.5). Catalysed by carbamoyl-phosphate synthase large subunit: carB (CBR64_18240); carbamoyl-phosphate synthase small subunit: CBR64_18235.
3. Carbamoyl phosphate <=> L-Citrulline. Carbamoyl phosphate + L-Ornithine <=> Orthophosphate + L-Citrulline (R01398, EC 2.1.3.3). Catalysed by ornithine carbamoyltransferase: CBR64_17165.
4. L-Citrulline <=> N-(L-Arginino)succinate. ATP + L-Citrulline + L-Aspartate <=> AMP + Diphosphate + N-(L-Arginino)succinate (R01954, EC 6.3.4.5). Catalysed by argininosuccinate synthase: CBR64_17175, CBR64_18600.
5. N-(L-Arginino)succinate <=> L-Arginine. N-(L-Arginino)succinate <=> Fumarate + L-Arginine (R01086, EC 4.3.2.1). Catalysed by argininosuccinate lyase: CBR64_17180.
6. L-Arginine <=> CO2 + Ammonia. L-Arginine + 2 H2O <=> L-Ornithine + CO2 + 2 Ammonia (R13308, EC 3.5.3.27). Catalysed by arginine dihydrolase: CBR64_03605.

Methylcitrate cycle (module M00982, complete in this genome):
1. Oxaloacetate + Propanoyl-CoA <=> 2-Methylcitrate. Reaction R00931. No gene is listed for this step.
